Cardiolipin Biosynthesis CL(16:0/18:2(9Z,12Z)/18:0/22:6(4Z,7Z,10Z,13Z,16Z,19Z)) (SMP0206542)

Organism: Homo sapiens
Category: Metabolite Pathway / Metabolic

Description
Cardiolipin (CL) is an important component of the inner mitochondrial membrane where it constitutes about 20% of the total lipid composition. It is essential for the optimal function of numerous enzymes that are involved in mitochondrial energy metabolism (Wikipedia). Cardiolipin biosynthesis occurs mainly in the mitochondria, but there also exists an alternative synthesis route for CDP-diacylglycerol that takes place in the endoplasmic reticulum. This second route may supplement this pathway. All membrane-localized enzymes are coloured dark green in the image. First, dihydroxyacetone phosphate (or glycerone phosphate) from glycolysis is used by the cytosolic enzyme glycerol-3-phosphate dehydrogenase [NAD(+)] to synthesize sn-glycerol 3-phosphate. Second, the mitochondrial outer membrane enzyme glycerol-3-phosphate acyltransferase esterifies an acyl-group to the sn-1 position of sn-glycerol 3-phosphate to form 1-acyl-sn-glycerol 3-phosphate (lysophosphatidic acid or LPA). Third, the enzyme 1-acyl-sn-glycerol-3-phosphate acyltransferase converts LPA into phosphatidic acid (PA or 1,2-diacyl-sn-glycerol 3-phosphate) by esterifying an acyl-group to the sn-2 position of the glycerol backbone. PA is then transferred to the inner mitochondrial membrane to continue cardiolipin synthesis. Fourth, magnesium-dependent phosphatidate cytidylyltransferase catalyzes the conversion of PA into CDP-diacylglycerol. Fifth, CDP-diacylglycerol--glycerol-3-phosphate 3-phosphatidyltransferase synthesizes phosphatidylglycerophosphate (PGP). Sixth, phosphatidylglycerophosphatase and protein-tyrosine phosphatase dephosphorylates PGP to form phosphatidylglycerol (PG). Last, cardiolipin synthase catalyzes the synthesis of cardiolipin by transferring a phosphatidyl group from a second CDP-diacylglycerol to PG. It requires a divalent metal cation cofactor.

Reactions among these elements
1. Dihydroxyacetone phosphate + NADH => Glycerol 3-phosphate + NAD; catalysed by Glycerol-3-phosphate dehydrogenase [NAD(+)], cytoplasmic (GPD1)
2. LysoPA(16:0/0:0) + Linoleoyl-CoA => PA(16:0/18:2(9Z,12Z)) + Coenzyme A; catalysed by 1-Acyl-sn-glycerol-3-phosphate acyltransferase epsilon (AGPAT5)
3. Cytidine triphosphate + PA(16:0/18:2(9Z,12Z)) => Pyrophosphate + CDP-DG(16:0/18:2(9Z,12Z)); catalysed by Phosphatidate cytidylyltransferase 2 (CDS2)
4. CDP-DG(16:0/18:2(9Z,12Z)) + Glycerol 3-phosphate => PGP(16:0/18:2(9Z,12Z)) + Cytidine monophosphate; catalysed by CDP-diacylglycerol--glycerol-3-phosphate 3-phosphatidyltransferase, mitochondrial (PGS1)

Proteins
Glycerol-3-phosphate dehydrogenase [NAD(+)], cytoplasmic (GPD1, P21695); 1-Acyl-sn-glycerol-3-phosphate acyltransferase epsilon (AGPAT5, Q9NUQ2); Phosphatidate cytidylyltransferase 2 (CDS2, O95674); CDP-diacylglycerol--glycerol-3-phosphate 3-phosphatidyltransferase, mitochondrial (PGS1, Q32NB8); Phosphatidylglycerophosphatase and protein-tyrosine phosphatase 1 (PTPMT1, Q8WUK0); Cardiolipin synthase (CRLS1, Q9UJA2); Glycerol-3-phosphate acyltransferase

Genes in the diagram
GPAM

Metabolites
CDP-DG(16:0/18:2(9Z,12Z)); CDP-DG(18:0/22:6(4Z,7Z,10Z,13Z,16Z,19Z)); Coenzyme A; Cytidine monophosphate; Cytidine triphosphate; Dihydroxyacetone phosphate; Glycerol 3-phosphate; Hydrogen Ion; Linoleoyl-CoA; LysoPA(16:0/0:0); NAD; NADH; PA(16:0/18:2(9Z,12Z)); PG(16:0/16:0); PGP(16:0/18:2(9Z,12Z)); Phosphate; Pyrophosphate; Water

References
PMID 16678169, PMID 21173190, PMID 22409430, PMID 18238778, PMID 24549054, PMID 7772607, PMID 14702039, PMID 17974005